A KEGG organism pathway
Organism: Chlamydia trachomatis E/150 (Prokaryotes > Bacteria > Chlamydiota > Chlamydia)
Derived from the reference map by orthology, which does not show that the pathway is active here.

[Interactions and regulation (reference wiring, genes placed by orthology)]
D-Glucose 6-phosphate is linked to E150_02875 [uhpC] (relation type not given).
Acetoacetate is linked to E150_02465 [atoS] (relation type not given).
E150_02465 [atoS] activates E150_02470 [atoC] by phosphorylation.

[Genes]
E150_04415: DO Serine protease [K04771; EC 3.4.21.107]
E150_00325: RNA polymerase sigma factor sigma-28 [K02405]
dnaA (E150_01430): chromosomal replication initiation protein [K02313]
E150_01300: chromosomal replication initiation protein [K02313]
E150_02875: putative sugar phosphate permease [K07783]
E150_02465: two component regulator, histidine kinase [K07710; EC 2.7.13.3]
E150_02470: two component system response regulator [K07714]
E150_03220: RNA polymerase factor sigma-54 [K03092]
E150_00070: cytochrome d ubiquinol oxidase subunit I [K00425; EC 7.1.1.7]
E150_00075: cytochrome d ubiquinol oxidase subunit II [K00426; EC 7.1.1.7]

This pathway is Two-component system - Chlamydia trachomatis E/150.
KEGG pathway ctk02020
Class: Environmental Information Processing > Signal transduction
